Bacteroides sp. 20_3 (Tharos-ux/miscoto_tp): Thiamine metabolism
Organism: Parabacteroides sp. 20_3
6 reactions and 6 genes.

- H2O + 5-amino-1-(5-phospho-D-ribosyl)imidazole → phosphate + 4-Amino-5-hydroxymethyl-2-methylpyrimidine + glycolaldehyde + 0.5 O2 in the cytosol. 4-amino-5-hydroxymethyl-2-methylpyrimidine synthetase, encoded by 0000000.0.peg.2696.
- ATP + 4-Amino-5-hydroxymethyl-2-methylpyrimidine → H+ + ADP + 4-Amino-2-methyl-5-phosphomethylpyrimidine in the cytosol. hydroxymethylpyrimidine kinase (ATP) (EC 2.7.1.49), encoded by 0000000.0.peg.2693.
- ATP + 4-Amino-2-methyl-5-phosphomethylpyrimidine → ADP + 2-Methyl-4-amino-5-hydroxymethylpyrimidine diphosphate in the cytosol. phosphomethylpyrimidine kinase (EC 2.7.4.7), encoded by 0000000.0.peg.2693.
- H+ + 2-Methyl-4-amino-5-hydroxymethylpyrimidine diphosphate + 4-Methyl-5-(2-phosphoethyl)-thiazole → Diphosphate + Thiamin monophosphate in the cytosol. thiamine-phosphate diphosphorylase (EC 2.5.1.3), encoded by 0000000.0.peg.2694 and 0000000.0.peg.2695.
- ATP + Thiamin monophosphate → ADP + Thiamine diphosphate in the cytosol. thiamine-phosphate kinase (EC 2.7.4.16), encoded by 0000000.0.peg.3752.
- ATP + Thiamin → H+ + AMP + Thiamine diphosphate in the cytosol. Thiamin pyrophosphokinase (EC 2.7.6.2) (EC 4.2.3.1), encoded by 0000000.0.peg.599.